Organism: Haemophilus influenzae 86-028NP
Category: Metabolite Pathway / Metabolic
Propagated by homology from SMP0000926

## Description
The biosynthesis of phosphoribosyl pyrophosphate begins as a product of the pentose phosphate and D-ribose 5-phosphate interaction. When catalyzed with a phosphopentomutase, the product is a ribose 1-phosphate. Ribose 1-phosphate can interact spontaneously with ATP resulting in a release of hydrogen ion, ADP and a ribose 1,5-biphosphate. Ribose 1,5-biphosphate is then phosphorylated through a ribose 1,5-bisphosphokinase resulting in the release of ADP and phosphoribosyl pyrophosphate. Phosphoribosyl pyrophosphate will then participate in the purine nucleotides de novo biosynthesis pathway. Alternatively pentose phosphate and D-ribose 5-phosphate's interaction can be phosphorylated through an ATP driven ribose-phosphate diphosphokinase resulting in a release of a hydrogen ion, an AMP and a phosphoribosyl pyrophosphate which will again participate in the purine nucleotides de novo biosynthesis pathway.

Pathway: PRPP Biosynthesis (SMP0426958)